One subsystem of S1SBMLmodel (Ilchaffurin/Cobrapy_analysis_internship), a genome-scale metabolic model of Homo sapiens: 9 reactions and 4 genes.

reaction | equation | compartment | EC | gene rule | PMID
LYSOXc MitoCore L-Lysine + Oxygen + H2O --> 6-Amino-2-oxohexanoate + Ammonia + Hydrogen peroxide | H2O + Oxygen + L-Lysine => Hydrogen peroxide + Ammonia + 6-Amino-2-oxohexanoate | cytosol | 1.4.3.14 | unknown gene | -
PPD2CSPc MitoCore 6-Amino-2-oxohexanoate --> delta1-Piperideine-2-carboxylate + H2O | 6-Amino-2-oxohexanoate <=> H2O + delta1-Piperideine-2-carboxylate | cytosol | - | Non-Enzymatic | -
1PPDCRc MitoCore delta1-Piperideine-2-carboxylate + NADH + H+ --> L-Pipecolate + NAD+ | H + delta1-Piperideine-2-carboxylate + NADH => L-Pipecolate + NAD | cytosol | 1.5.1.1, 1.5.1.21 | unknown gene | -
LPCOXc MitoCore L-Pipecolate + Oxygen --> (S)-2,3,4,5-Tetrahydropyridine-2-carboxylate + Hydrogen peroxide | Oxygen + L-Pipecolate => Hydrogen peroxide + H + (S)-2,3,4,5-Tetrahydropyridine-2-carboxylate | cytosol | 1.5.3.7 | PIPOX | -
RE1254C (S)-2,3,4,5-Tetrahydropyridine-2-carboxylate + H2O --> L-2-Aminoadipate 6-semialdehyde | H2O + H + (S)-2,3,4,5-Tetrahydropyridine-2-carboxylate <=> L-2-Aminoadipate 6-semialdehyde | cytosol | 1.4.1.18 | unknown gene | -
r0594 L-2-Aminoadipate6-semialdehyde+NAD++H2O-->L-2-Aminoadipate+NADH+H+ | H2O + NAD + L-2-Aminoadipate 6-semialdehyde => 2 H + NADH + L-2-Aminoadipate | cytosol | 1.2.1.31 | ALDH7A1 | -
2AMADPTmB MitoCore Oxodicarboxylate carrier (ODC) - L-aminoadipate (in) for oxoglutarate (out) | 2-Oxoglutarate [mitochondrion] + L-2-Aminoadipate [cytosol] + 0.82 Proton Motive Force [cytosol] => 2-Oxoglutarate [cytosol] + L-2-Aminoadipate [mitochondrion] + 0.82 Proton Motive Force [mitochondrion] | several | - | SLC25A21 | -
2AMADPTmC MitoCore Oxodicarboxylate carrier (ODC) reverse - L-aminoadipate (out) for oxoglutarate (in) | 2-Oxoglutarate [cytosol] + L-2-Aminoadipate [mitochondrion] + H [cytosol] + 0.18 Proton Motive Force [cytosol] => 2-Oxoglutarate [mitochondrion] + L-2-Aminoadipate [cytosol] + H [mitochondrion] + 0.18 Proton Motive Force [mitochondrion] | several | - | SLC25A21 | -
1PPDCRc NADPH MitoCore delta1-Piperideine-2-carboxylate + NADPH + H+ --> L-Pipecolate + NADP+ | H + delta1-Piperideine-2-carboxylate + NADPH => L-Pipecolate + NADP | cytosol | 1.5.1.1, 1.5.1.21 | unknown gene | -

Genes: Non-Enzymatic, PIPOX, ALDH7A1, SLC25A21

Subsystem: Lysine degradation (L-pipecolate pathway)